One subsystem of 571.376 (emmamglass/ProbioticsAndWomensHealth), a genome-scale metabolic model of Klebsiella oxytoca: 4 reactions and 6 genes.
The model file names no subsystems; reactions are grouped by the subsystem or pathway that their identifiers have in BiGG, VMH, KEGG or MetaCyc, so a group may be only a fragment of its pathway.
The model names genes by KEGG entries, such as kox:KOX_10930. These are probably homologs, not this organism's own genes.

1. UDP-N-acetylmuramate:L-alanine ligase (ADP-forming), EC 6.3.2.8
   UDP-MurNAc + ATP + L-Alanine -> UDP-N-acetylmuramoyl-L-alanine + ADP + Phosphate + H+  (cytosol)
   Genes: kox:KOX_10930 or pbf:CFX0092_A0866

2. UDP-N-acetylmuramoyl-L-alanine:D-glutamate ligase(ADP-forming), EC 6.3.2.9
   UDP-N-acetylmuramoyl-L-alanine + ATP + D-Glutamate -> UDP-N-acetylmuramoyl-L-alanyl-D-glutamate + ADP + Phosphate + H+  (cytosol)
   Genes: koc:AB185_31525

3. D-Glutamine amidohydrolase, EC 3.5.1.2, 3.5.1.35, 3.5.1.38
   D-Glutamine + H2O -> D-Glutamate + NH3  (cytosol)
   Genes: kox:KOX_21250 or kox:KOX_14645

4. Glutamate Racemase, EC 5.1.1.3
   L-Glutamate <-> D-Glutamate  (cytosol)
   Genes: koe:A225_0121

Genes: kox:KOX_10930, pbf:CFX0092_A0866, kox:KOX_21250, kox:KOX_14645, koc:AB185_31525, koe:A225_0121

Subsystem: D-Glutamine and D-glutamate metabolism